no_parentheses (marichards/methanococcus): Protein Acetylation and Deacetylation in Bacteria
Organism: an organism or community that the file does not name
3 reactions and 1 gene.

reaction | equation | compartment | EC | gene rule | PMID
Propinol adenylate:CoA ligase (AMP-forming) | CoA + Propionyladenylate → AMP + Propionyl-CoA | cytoplasm | 6.2.1.1, 6.2.1.17 | mmp0148 | -
Propanoate:CoA ligase (ADP-forming) | CoA + ATP + Propionate ⇌ Phosphate + ADP + Propionyl-CoA | cytoplasm | 6.2.1.13 | mmp0148 | -
Propanoate:CoA ligase (AMP-forming) | PPi + Propionyladenylate → H + ATP + Propionate | cytoplasm | 6.2.1.1, 6.2.1.17 | mmp0148 | -